KBase model GCF_000344805.1: Biotin metabolism
Organism: Bradyrhizobium oligotrophicum S58
3 reactions and 5 genes.
The model file names no subsystems; reactions are grouped by the subsystem or pathway that their identifiers have in BiGG, VMH, KEGG or MetaCyc, so a group may be only a fragment of its pathway.

- L-Alanine + H+ + Pimeloyl-CoA -> CoA + CO2 + 8-Amino-7-oxononanoate in the cytosol. 6-Carboxyhexanoyl-CoA:L-alanine C-carboxyhexanoyltransferase (decarboxylating) (EC 2.3.1.47), encoded by S58_RS25395. KEGG R03210.
- S-Adenosyl-L-methionine + 8-Amino-7-oxononanoate <-> 7-8-Diaminononanoate + S-Adenosyl-4-methylthio-2-oxobutanoate in the cytosol. S-Adenosyl-L-methionine:8-amino-7-oxononanoate aminotransferase (EC 2.6.1.62), encoded by S58_RS25385 and S58_RS26150 and S58_RS35960. KEGG R03231.
- ATP + CO2 + 7-8-Diaminononanoate -> ADP + Phosphate + 3 H+ + Dethiobiotin in the cytosol. 7,8-Diaminononanoate:carbon-dioxide cyclo-ligase (EC 6.3.3.3), encoded by bioD. KEGG R03182.